De Novo Triacylglycerol Biosynthesis TG(18:3(6Z,9Z,12Z)/18:4(6Z,9Z,12Z,15Z)/20:3(5Z,8Z,11Z)) (SMP0075654, PW076670)

Organism: Bos taurus
Category: Metabolic

Reactions
1. NADH + Dihydroxyacetone phosphate + Hydrogen Ion => NAD + Glycerol 3-phosphate; catalysed by Glycerol-3-phosphate dehydrogenase [NAD(+)], cytoplasmic (GPD1)
2. gamma-Linolenoyl-CoA + Glycerol 3-phosphate => Coenzyme A + LPA(18:3(6Z,9Z,12Z)/0:0); catalysed by Dihydroxyacetone phosphate acyltransferase (GNPAT)
3. Transport: LPA(18:3(6Z,9Z,12Z)/0:0) [Mitochondrial Outer Membrane] => LPA(18:3(6Z,9Z,12Z)/0:0) [Endoplasmic Reticulum Membrane]
4. LPA(18:3(6Z,9Z,12Z)/0:0) + Stearidonoyl-CoA => Coenzyme A + PA(18:3(6Z,9Z,12Z)/18:4(6Z,9Z,12Z,15Z)); catalysed by 1-acyl-sn-glycerol-3-phosphate acyltransferase alpha (AGPAT1)
5. Water + PA(18:3(6Z,9Z,12Z)/18:4(6Z,9Z,12Z,15Z)) => DG(18:3(6Z,9Z,12Z)/18:4(6Z,9Z,12Z,15Z)/0:0) + Phosphate; catalysed by Lipin 1 (LPIN1)
6. DG(18:3(6Z,9Z,12Z)/18:4(6Z,9Z,12Z,15Z)/0:0) + Meadoyl-CoA => Coenzyme A + TG(18:3(6Z,9Z,12Z)/18:4(6Z,9Z,12Z,15Z)/20:3(5Z,8Z,11Z)); catalysed by Diacylglycerol O-acyltransferase 1 (DGAT1)

Linked pathways
Glycolysis via Dihydroxyacetone phosphate

Proteins
Glycerol-3-phosphate dehydrogenase [NAD(+)], cytoplasmic (GPD1, Q5EA88); Dihydroxyacetone phosphate acyltransferase (GNPAT, A4IF87); Lipin 1 (LPIN1, E1BPE8); Diacylglycerol O-acyltransferase 1 (DGAT1, Q8MK44); 1-acyl-sn-glycerol-3-phosphate acyltransferase alpha (AGPAT1, Q95JH2)

Metabolites
Coenzyme A; DG(18:3(6Z,9Z,12Z)/18:4(6Z,9Z,12Z,15Z)/0:0); Dihydroxyacetone phosphate; Glycerol 3-phosphate; Hydrogen Ion; LPA(18:3(6Z,9Z,12Z)/0:0); Meadoyl-CoA; NAD; NADH; PA(18:3(6Z,9Z,12Z)/18:4(6Z,9Z,12Z,15Z)); Phosphate; Stearidonoyl-CoA; TG(18:3(6Z,9Z,12Z)/18:4(6Z,9Z,12Z,15Z)/20:3(5Z,8Z,11Z)); Water; gamma-Linolenoyl-CoA

Description
A triglyceride (TG, triacylglycerol, TAG, or triacylglyceride) is an ester derived from glycerol and three fatty acids. Triglycerides are the main constituents of body fat in humans and other animals, as well as vegetable fat. They are also present in the blood to enable the bidirectional transference of adipose fat and blood glucose from the liver, and are a major component of human skin oils (Wikipedia). De novo biosynthesis of triglycerides is also known as the phosphatidic acid pathway, and it is mainly associated with the liver and adipose tissue. All membrane-localized enzymes are coloured dark green in the image. First, dihydroxyacetone phosphate (or glycerone phosphate) from glycolysis is used by the cytosolic enzyme glycerol-3-phosphate dehydrogenase [NAD(+)] to synthesize sn-glycerol 3-phosphate. Second, the mitochondrial outer membrane enzyme glycerol-3-phosphate acyltransferase esterifies an acyl-group to the sn-1 position of sn-glycerol 3-phosphate to form 1-acyl-sn-glycerol 3-phosphate (lysophosphatidic acid or LPA). The next three steps are localized to the endoplasmic reticulum membrane. The enzyme 1-acyl-sn-glycerol-3-phosphate acyltransferase converts LPA into phosphatidic acid (1,2-diacyl-sn-glycerol 3-phosphate) by esterifying an acyl-group to the sn-2 position of the glycerol backbone. Next, magnesium-dependent phosphatidate phosphatase catalyzes the conversion of phosphatidic acid into diacylglycerol. Last, the enzyme diacylglycerol O-acyltransferase synthesizes triacylglycerol from diacylglycerol and a fatty acyl-CoA.

References
PMID 8944226